Biosynthesis of secondary metabolites - Variovorax sp. PAMC26660 (part 1 of 2)
KEGG pathway vaz01110
Organism: Variovorax sp. PAMC26660 (Prokaryotes > Bacteria > Betaproteobacteria > Variovorax)
The steps and any description are KEGG's general ones. This genome's genes are matched to them by orthology.
Only part of this genome's gene assignments is listed here.
Class: Pathway map

## Valine/isoleucine biosynthesis, pyruvate => valine / 2-oxobutanoate => isoleucine (module M00019, complete in this genome)
1) Pyruvate <=> (S)-2-Acetolactate. (S)-2-Acetolactate + CO2 <=> 2 Pyruvate (R00226, EC 2.2.1.6). Catalysed by acetolactate synthase I/II/III large subunit: H7F35_13725, H7F35_25285, ilvB (H7F35_26425), H7F35_27660, H7F35_33980; acetolactate synthase I/III small subunit: ilvN (H7F35_27665).
2) (S)-2-Acetolactate <=> 3-Hydroxy-3-methyl-2-oxobutanoic acid (R05071, EC 1.1.1.86). Catalysed by ketol-acid reductoisomerase: ilvC (H7F35_27675).
3) 3-Hydroxy-3-methyl-2-oxobutanoic acid <=> (R)-2,3-Dihydroxy-3-methylbutanoate. (R)-2,3-Dihydroxy-3-methylbutanoate + NADP+ <=> 3-Hydroxy-3-methyl-2-oxobutanoic acid + NADPH + H+ (R04440, EC 1.1.1.86). Catalysed by ketol-acid reductoisomerase: ilvC.
* Alternative to steps 2-3: (S)-2-Acetolactate => (R)-2,3-Dihydroxy-3-methylbutanoate. (R)-2,3-Dihydroxy-3-methylbutanoate + NADP+ <=> (S)-2-Acetolactate + NADPH + H+ (R04439, EC 1.1.1.86). Catalysed by ketol-acid reductoisomerase: ilvC.
4) (R)-2,3-Dihydroxy-3-methylbutanoate <=> 3-Methyl-2-oxobutanoic acid. (R)-2,3-Dihydroxy-3-methylbutanoate <=> 3-Methyl-2-oxobutanoic acid + H2O (R04441, EC 4.2.1.9). Catalysed by dihydroxy-acid dehydratase: H7F35_13270, ilvD (H7F35_33090), H7F35_34245.
5) 3-Methyl-2-oxobutanoic acid <=> L-Valine. L-Valine + 2-Oxoglutarate <=> 3-Methyl-2-oxobutanoic acid + L-Glutamate (R01214, EC 2.6.1.42). Catalysed by branched-chain amino acid aminotransferase: H7F35_13375.
6) New starting compound: 2-Oxobutanoate <=> (S)-2-Aceto-2-hydroxybutanoate. Pyruvate + 2-Oxobutanoate <=> (S)-2-Aceto-2-hydroxybutanoate + CO2 (R08648, EC 2.2.1.6). Catalysed by acetolactate synthase I/II/III large subunit: H7F35_13725, H7F35_25285, ilvB, H7F35_27660, H7F35_33980; acetolactate synthase I/III small subunit: ilvN.
7) (S)-2-Aceto-2-hydroxybutanoate <=> (R)-3-Hydroxy-3-methyl-2-oxopentanoate (R05069, EC 1.1.1.86). Catalysed by ketol-acid reductoisomerase: ilvC.
8) (R)-3-Hydroxy-3-methyl-2-oxopentanoate <=> (R)-2,3-Dihydroxy-3-methylpentanoate. (R)-2,3-Dihydroxy-3-methylpentanoate + NADP+ <=> (R)-3-Hydroxy-3-methyl-2-oxopentanoate + NADPH + H+ (R05068, EC 1.1.1.86). Catalysed by ketol-acid reductoisomerase: ilvC.
9) (R)-2,3-Dihydroxy-3-methylpentanoate <=> (S)-3-Methyl-2-oxopentanoic acid. (R)-2,3-Dihydroxy-3-methylpentanoate <=> (S)-3-Methyl-2-oxopentanoic acid + H2O (R05070, EC 4.2.1.9). Catalysed by dihydroxy-acid dehydratase: H7F35_13270, ilvD, H7F35_34245.
10) (S)-3-Methyl-2-oxopentanoic acid <=> L-Isoleucine. L-Isoleucine + 2-Oxoglutarate <=> (S)-3-Methyl-2-oxopentanoic acid + L-Glutamate (R02199, EC 2.6.1.42). Catalysed by branched-chain amino acid aminotransferase: H7F35_13375.

## Riboflavin biosynthesis, plants and bacteria, GTP => riboflavin/FMN/FAD (module M00125, complete in this genome)
1) GTP <=> 2,5-Diamino-6-(5-phospho-D-ribosylamino)pyrimidin-4(3H)-one. GTP + 4 H2O <=> Formate + 2,5-Diamino-6-(5-phospho-D-ribosylamino)pyrimidin-4(3H)-one + 2 Orthophosphate (R00425, EC 3.5.4.25). Catalysed by 3,4-dihydroxy 2-butanone 4-phosphate synthase / GTP cyclohydrolase II: ribB (H7F35_33590).
2) 2,5-Diamino-6-(5-phospho-D-ribosylamino)pyrimidin-4(3H)-one <=> 5-Amino-6-(5'-phosphoribosylamino)uracil. 2,5-Diamino-6-(5-phospho-D-ribosylamino)pyrimidin-4(3H)-one + H2O <=> 5-Amino-6-(5'-phosphoribosylamino)uracil + Ammonia (R03459, EC 3.5.4.26). Catalysed by diaminohydroxyphosphoribosylaminopyrimidine deaminase / 5-amino-6-(5-phosphoribosylamino)uracil reductase: ribD (H7F35_33580).
3) 5-Amino-6-(5'-phosphoribosylamino)uracil <=> 5-Amino-6-(5'-phospho-D-ribitylamino)uracil. 5-Amino-6-(5'-phospho-D-ribitylamino)uracil + NADP+ <=> 5-Amino-6-(5'-phosphoribosylamino)uracil + NADPH + H+ (R03458, EC 1.1.1.193). Catalysed by diaminohydroxyphosphoribosylaminopyrimidine deaminase / 5-amino-6-(5-phosphoribosylamino)uracil reductase: ribD.
4) 5-Amino-6-(5'-phospho-D-ribitylamino)uracil <=> 5-Amino-6-(1-D-ribitylamino)uracil. 5-Amino-6-(5'-phospho-D-ribitylamino)uracil + H2O <=> 5-Amino-6-(1-D-ribitylamino)uracil + Orthophosphate (R07280, EC 3.1.3.104). Catalysed by FMN hydrolase / 5-amino-6-(5-phospho-D-ribitylamino)uracil phosphatase: H7F35_33265.
5) New starting compound: D-Ribulose 5-phosphate <=> L-3,4-Dihydroxybutan-2-one 4-phosphate. D-Ribulose 5-phosphate <=> L-3,4-Dihydroxybutan-2-one 4-phosphate + Formate (R07281, EC 4.1.99.12). Catalysed by 3,4-dihydroxy 2-butanone 4-phosphate synthase / GTP cyclohydrolase II: ribB.
6) 5-Amino-6-(1-D-ribitylamino)uracil + L-3,4-Dihydroxybutan-2-one 4-phosphate <=> 6,7-Dimethyl-8-(D-ribityl)lumazine. 5-Amino-6-(1-D-ribitylamino)uracil + L-3,4-Dihydroxybutan-2-one 4-phosphate <=> 6,7-Dimethyl-8-(D-ribityl)lumazine + 2 H2O + Orthophosphate (R04457, EC 2.5.1.78). Catalysed by 6,7-dimethyl-8-ribityllumazine synthase: H7F35_33595, H7F35_34360.
7) 6,7-Dimethyl-8-(D-ribityl)lumazine <=> Riboflavin. 2 6,7-Dimethyl-8-(D-ribityl)lumazine <=> Riboflavin + 5-Amino-6-(1-D-ribitylamino)uracil (R00066, EC 2.5.1.9). Catalysed by riboflavin synthase: H7F35_33585.
8) Riboflavin <=> FMN. ATP + Riboflavin <=> ADP + FMN (R00549, EC 2.7.1.26). Catalysed by riboflavin kinase / FMN adenylyltransferase: H7F35_19090.
9) FMN <=> FAD. ATP + FMN <=> Diphosphate + FAD (R00161, EC 2.7.7.2). Catalysed by riboflavin kinase / FMN adenylyltransferase: H7F35_19090.

## Histidine biosynthesis, PRPP => histidine (module M00026, complete in this genome)
1) 5-Phospho-alpha-D-ribose 1-diphosphate <=> 1-(5-Phospho-D-ribosyl)-ATP. Reaction R01071.
2) 1-(5-Phospho-D-ribosyl)-ATP <=> Phosphoribosyl-AMP. 1-(5-Phospho-D-ribosyl)-ATP + H2O <=> Phosphoribosyl-AMP + Diphosphate (R04035, EC 3.6.1.31). Catalysed by phosphoribosyl-ATP pyrophosphohydrolase: H7F35_18445.
3) Phosphoribosyl-AMP <=> 5-(5-Phospho-D-ribosylaminoformimino)-1-(5-phosphoribosyl)-imidazole-4-carboxamide. Phosphoribosyl-AMP + H2O <=> 5-(5-Phospho-D-ribosylaminoformimino)-1-(5-phosphoribosyl)-imidazole-4-carboxamide (R04037, EC 3.5.4.19). Catalysed by phosphoribosyl-AMP cyclohydrolase: hisI (H7F35_18440).
4) 5-(5-Phospho-D-ribosylaminoformimino)-1-(5-phosphoribosyl)-imidazole-4-carboxamide <=> N-(5'-Phospho-D-1'-ribulosylformimino)-5-amino-1-(5''-phospho-D-ribosyl)-4-imidazolecarboxamide (R04640, EC 5.3.1.16). Catalysed by phosphoribosylformimino-5-aminoimidazole carboxamide ribotide isomerase: hisA (H7F35_18410).
5) N-(5'-Phospho-D-1'-ribulosylformimino)-5-amino-1-(5''-phospho-D-ribosyl)-4-imidazolecarboxamide <=> D-erythro-1-(Imidazol-4-yl)glycerol 3-phosphate. N-(5'-Phospho-D-1'-ribulosylformimino)-5-amino-1-(5''-phospho-D-ribosyl)-4-imidazolecarboxamide + L-Glutamine <=> D-erythro-1-(Imidazol-4-yl)glycerol 3-phosphate + 1-(5'-Phosphoribosyl)-5-amino-4-imidazolecarboxamide + L-Glutamate (R04558, EC 4.3.2.10). Catalysed by imidazole glycerol-phosphate synthase subunit HisF: hisF (H7F35_18435); imidazole glycerol-phosphate synthase subunit HisH: hisH (H7F35_18405).
6) D-erythro-1-(Imidazol-4-yl)glycerol 3-phosphate <=> 3-(Imidazol-4-yl)-2-oxopropyl phosphate. D-erythro-1-(Imidazol-4-yl)glycerol 3-phosphate <=> 3-(Imidazol-4-yl)-2-oxopropyl phosphate + H2O (R03457, EC 4.2.1.19). Catalysed by imidazoleglycerol-phosphate dehydratase: hisB (H7F35_18400).
7) 3-(Imidazol-4-yl)-2-oxopropyl phosphate <=> L-Histidinol phosphate. L-Histidinol phosphate + 2-Oxoglutarate <=> 3-(Imidazol-4-yl)-2-oxopropyl phosphate + L-Glutamate (R03243, EC 2.6.1.9). Catalysed by histidinol-phosphate aminotransferase: H7F35_12985, H7F35_14850, H7F35_18395, H7F35_20500, H7F35_32930.
8) L-Histidinol phosphate <=> L-Histidinol. L-Histidinol phosphate + H2O <=> L-Histidinol + Orthophosphate (R03013, EC 3.1.3.15). Catalysed by histidinol-phosphatase: hisN (H7F35_17195).
9) L-Histidinol <=> L-Histidinal. L-Histidinol + NAD+ <=> L-Histidinal + NADH + H+ (R03012, EC 1.1.1.23). Catalysed by histidinol dehydrogenase: hisD (H7F35_18380).
10) L-Histidinal <=> L-Histidine. L-Histidinal + H2O + NAD+ <=> L-Histidine + NADH + H+ (R01163, EC 1.1.1.23). Catalysed by histidinol dehydrogenase: hisD.

## Shikimate pathway, phosphoenolpyruvate + erythrose-4P => chorismate (module M00022, complete in this genome)
1) Phosphoenolpyruvate + D-Erythrose 4-phosphate <=> 2-Dehydro-3-deoxy-D-arabino-heptonate 7-phosphate. Phosphoenolpyruvate + D-Erythrose 4-phosphate + H2O <=> 2-Dehydro-3-deoxy-D-arabino-heptonate 7-phosphate + Orthophosphate (R01826, EC 2.5.1.54). Catalysed by 3-deoxy-7-phosphoheptulonate synthase: H7F35_16955, H7F35_17460.
2) 2-Dehydro-3-deoxy-D-arabino-heptonate 7-phosphate <=> 3-Dehydroquinate. 2-Dehydro-3-deoxy-D-arabino-heptonate 7-phosphate <=> 3-Dehydroquinate + Orthophosphate (R03083, EC 4.2.3.4). Catalysed by 3-dehydroquinate synthase: aroB (H7F35_18280).
3) 3-Dehydroquinate <=> 3-Dehydroshikimate. 3-Dehydroquinate <=> 3-Dehydroshikimate + H2O (R03084, EC 4.2.1.10). Catalysed by 3-dehydroquinate dehydratase II: aroQ (H7F35_22565).
4) 3-Dehydroshikimate <=> Shikimate. Shikimate + NADP+ <=> 3-Dehydroshikimate + NADPH + H+ (R02413, EC 1.1.1.25). Catalysed by shikimate dehydrogenase: aroE (H7F35_16905).
5) Shikimate <=> Shikimate 3-phosphate. ATP + Shikimate <=> ADP + Shikimate 3-phosphate (R02412, EC 2.7.1.71). Catalysed by shikimate kinase: H7F35_18275.
6) Shikimate 3-phosphate <=> 5-O-(1-Carboxyvinyl)-3-phosphoshikimate. Phosphoenolpyruvate + Shikimate 3-phosphate <=> Orthophosphate + 5-O-(1-Carboxyvinyl)-3-phosphoshikimate (R03460, EC 2.5.1.19). Catalysed by 3-phosphoshikimate 1-carboxyvinyltransferase: H7F35_21270.
7) 5-O-(1-Carboxyvinyl)-3-phosphoshikimate <=> Chorismate. 5-O-(1-Carboxyvinyl)-3-phosphoshikimate <=> Chorismate + Orthophosphate (R01714, EC 4.2.3.5). Catalysed by chorismate synthase: aroC (H7F35_24420).

## Tryptophan biosynthesis, chorismate => tryptophan (module M00023, complete in this genome)
1) Chorismate <=> Anthranilate. Chorismate + Ammonia <=> Anthranilate + Pyruvate + H2O (R00985, EC 4.1.3.27). Catalysed by anthranilate synthase component I: H7F35_15370; anthranilate synthase component II: H7F35_15380. Alternatively: Chorismate + L-Glutamine <=> Anthranilate + Pyruvate + L-Glutamate (R00986, EC 4.1.3.27). Catalysed by anthranilate synthase component I: H7F35_15370; anthranilate synthase component II: H7F35_15380.
2) Anthranilate <=> N-(5-Phospho-D-ribosyl)anthranilate. N-(5-Phospho-D-ribosyl)anthranilate + Diphosphate <=> Anthranilate + 5-Phospho-alpha-D-ribose 1-diphosphate (R01073, EC 2.4.2.18). Catalysed by anthranilate phosphoribosyltransferase: trpD (H7F35_15395).
3) N-(5-Phospho-D-ribosyl)anthranilate <=> 1-(2-Carboxyphenylamino)-1-deoxy-D-ribulose 5-phosphate (R03509, EC 5.3.1.24). Catalysed by phosphoribosylanthranilate isomerase: H7F35_20110.
4) 1-(2-Carboxyphenylamino)-1-deoxy-D-ribulose 5-phosphate <=> Indoleglycerol phosphate. 1-(2-Carboxyphenylamino)-1-deoxy-D-ribulose 5-phosphate <=> Indoleglycerol phosphate + CO2 + H2O (R03508, EC 4.1.1.48). Catalysed by indole-3-glycerol phosphate synthase: trpC (H7F35_15400).
5) Indoleglycerol phosphate <=> L-Tryptophan. L-Serine + Indoleglycerol phosphate <=> L-Tryptophan + D-Glyceraldehyde 3-phosphate + H2O (R02722, EC 4.2.1.20). Catalysed by tryptophan synthase alpha chain: H7F35_20100; tryptophan synthase beta chain: trpB (H7F35_20105).

## Glyoxylate cycle (module M00012, complete in this genome)
1) Acetyl-CoA + Oxaloacetate <=> Citrate. Citrate + CoA <=> Acetyl-CoA + H2O + Oxaloacetate (R00351, EC 2.3.3.1, 2.3.3.5). Catalysed by citrate synthase: H7F35_10040, gltA (H7F35_20155); 2-methylcitrate synthase: prpC (H7F35_28555).
2) Citrate <=> cis-Aconitate. Citrate <=> cis-Aconitate + H2O (R01325, EC 4.2.1.3). Catalysed by aconitate hydratase 2 / 2-methylisocitrate dehydratase: H7F35_20210; aconitate hydratase A / 2-methylisocitrate dehydratase: H7F35_20260.
3) cis-Aconitate <=> Isocitrate. Isocitrate <=> cis-Aconitate + H2O (R01900, EC 4.2.1.3). Catalysed by aconitate hydratase 2 / 2-methylisocitrate dehydratase: H7F35_20210; aconitate hydratase A / 2-methylisocitrate dehydratase: H7F35_20260.
4) Isocitrate <=> Glyoxylate. Isocitrate <=> Succinate + Glyoxylate (R00479, EC 4.1.3.1). Catalysed by isocitrate/methylisocitrate lyase: aceA (H7F35_25315).
5) Acetyl-CoA + Glyoxylate <=> (S)-Malate. (S)-Malate + CoA <=> Acetyl-CoA + H2O + Glyoxylate (R00472, EC 2.3.3.9). Catalysed by malate synthase: H7F35_14845.
6) (S)-Malate <=> Oxaloacetate. (S)-Malate + NAD+ <=> Oxaloacetate + NADH + H+ (R00342, EC 1.1.1.37). Catalysed by malate dehydrogenase: H7F35_20190.

## Threonine biosynthesis, aspartate => homoserine => threonine (module M00018, complete in this genome)
1) L-Aspartate <=> 4-Phospho-L-aspartate. ATP + L-Aspartate <=> ADP + 4-Phospho-L-aspartate (R00480, EC 2.7.2.4). Catalysed by aspartate kinase: H7F35_33470.
2) 4-Phospho-L-aspartate <=> L-Aspartate 4-semialdehyde. L-Aspartate 4-semialdehyde + Orthophosphate + NADP+ <=> 4-Phospho-L-aspartate + NADPH + H+ (R02291, EC 1.2.1.11). Catalysed by aspartate-semialdehyde dehydrogenase: asd (H7F35_20125).
3) L-Aspartate 4-semialdehyde <=> L-Homoserine. L-Homoserine + NAD+ <=> L-Aspartate 4-semialdehyde + NADH + H+ (R01773, EC 1.1.1.3). Catalysed by homoserine dehydrogenase: H7F35_23510, H7F35_30490. Alternatively: L-Homoserine + NADP+ <=> L-Aspartate 4-semialdehyde + NADPH + H+ (R01775, EC 1.1.1.3). Catalysed by homoserine dehydrogenase: H7F35_23510, H7F35_30490.
4) L-Homoserine <=> O-Phospho-L-homoserine. ATP + L-Homoserine <=> ADP + O-Phospho-L-homoserine (R01771, EC 2.7.1.39). Catalysed by homoserine kinase type II: H7F35_20765.
5) O-Phospho-L-homoserine <=> L-Threonine. O-Phospho-L-homoserine + H2O <=> L-Threonine + Orthophosphate (R01466, EC 4.2.3.1). Catalysed by threonine synthase: H7F35_05165, H7F35_23515.

## Leucine biosynthesis, 2-oxoisovalerate => 2-oxoisocaproate (module M00432, complete in this genome)
1) 3-Methyl-2-oxobutanoic acid + Acetyl-CoA <=> alpha-Isopropylmalate. alpha-Isopropylmalate + CoA <=> Acetyl-CoA + 3-Methyl-2-oxobutanoic acid + H2O (R01213, EC 2.3.3.13). Catalysed by 2-isopropylmalate synthase: leuA (H7F35_27685), H7F35_27690.
2) alpha-Isopropylmalate <=> (2R,3S)-3-Isopropylmalate. alpha-Isopropylmalate <=> 2-Isopropylmaleate + H2O (R03968, EC 4.2.1.33). Catalysed by 3-isopropylmalate/(R)-2-methylmalate dehydratase large subunit: leuC (H7F35_17745), leuC (H7F35_20140); 3-isopropylmalate/(R)-2-methylmalate dehydratase small subunit: leuD (H7F35_17740), leuD (H7F35_20135). Then: (2R,3S)-3-Isopropylmalate <=> 2-Isopropylmaleate + H2O (R04001, EC 4.2.1.33). Catalysed by 3-isopropylmalate/(R)-2-methylmalate dehydratase large subunit: leuC; 3-isopropylmalate/(R)-2-methylmalate dehydratase small subunit: leuD.
3) (2R,3S)-3-Isopropylmalate => 4-Methyl-2-oxopentanoate. (2R,3S)-3-Isopropylmalate + NAD+ <=> (2S)-2-Isopropyl-3-oxosuccinate + NADH + H+ (R04426, EC 1.1.1.85). Catalysed by 3-isopropylmalate dehydrogenase: leuB (H7F35_20130). Then: 4-Methyl-2-oxopentanoate + CO2 <=> (2S)-2-Isopropyl-3-oxosuccinate (R01652). Non-enzymatic.

## dTDP-L-Rha biosynthesis, Glc-1P => dTDP-L-Rha (module M00793, complete in this genome)
1) D-Glucose 1-phosphate <=> dTDP-glucose. dTTP + D-Glucose 1-phosphate <=> Diphosphate + dTDP-glucose (R02328, EC 2.7.7.24). Catalysed by glucose-1-phosphate thymidylyltransferase: rfbA (H7F35_15840).
2) dTDP-glucose <=> dTDP-4-oxo-6-deoxy-D-glucose. dTDP-glucose <=> dTDP-4-oxo-6-deoxy-D-glucose + H2O (R06513, EC 4.2.1.46). Catalysed by dTDP-glucose 4,6-dehydratase: rfbB (H7F35_15830).
3) dTDP-4-oxo-6-deoxy-D-glucose <=> dTDP-4-dehydro-beta-L-rhamnose (R06514, EC 5.1.3.13). Catalysed by dTDP-4-dehydrorhamnose 3,5-epimerase: rfbC (H7F35_15845).
4) dTDP-4-dehydro-beta-L-rhamnose <=> dTDP-L-rhamnose. dTDP-L-rhamnose + NADP+ <=> dTDP-4-dehydro-beta-L-rhamnose + NADPH + H+ (R02777, EC 1.1.1.133). Catalysed by dTDP-4-dehydrorhamnose reductase: rfbD (H7F35_15835).

## Phenylalanine biosynthesis, chorismate => phenylpyruvate => phenylalanine (module M00024, complete in this genome)
1) Chorismate <=> Prephenate (R01715, EC 5.4.99.5). Catalysed by chorismate mutase / prephenate dehydratase: pheA (H7F35_21280).
2) Prephenate <=> Phenylpyruvate. Prephenate <=> Phenylpyruvate + H2O + CO2 (R01373, EC 4.2.1.51, 4.2.1.91). Catalysed by cyclohexadienyl dehydratase: H7F35_08390; chorismate mutase / prephenate dehydratase: pheA.
3) Phenylpyruvate <=> L-Phenylalanine. L-Phenylalanine + 2-Oxoglutarate <=> Phenylpyruvate + L-Glutamate (R00694, EC 2.6.1.1, 2.6.1.57, 2.6.1.9). Catalysed by aspartate aminotransferase: H7F35_13720, H7F35_14270, H7F35_22435, H7F35_28605; histidinol-phosphate aminotransferase: H7F35_12985, H7F35_14850, H7F35_18395, H7F35_20500, H7F35_32930; aromatic-amino-acid transaminase: H7F35_26550.

## Cysteine biosynthesis, serine => cysteine (module M00021, complete in this genome)
1) L-Serine <=> O-Acetyl-L-serine. L-Serine + Acetyl-CoA <=> O-Acetyl-L-serine + CoA (R00586, EC 2.3.1.30). Catalysed by serine O-acetyltransferase: cysE (H7F35_00385), H7F35_30680.
2) O-Acetyl-L-serine + Hydrogen sulfide <=> L-Cysteine. O-Acetyl-L-serine + Hydrogen sulfide <=> L-Cysteine + Acetate (R00897, EC 2.5.1.47). Catalysed by cysteine synthase: cysK (H7F35_16445), H7F35_34475.

## C5 isoprenoid biosynthesis, non-mevalonate pathway (module M00096, partly present)
1) D-Glyceraldehyde 3-phosphate + Pyruvate <=> 1-Deoxy-D-xylulose 5-phosphate. Pyruvate + D-Glyceraldehyde 3-phosphate <=> 1-Deoxy-D-xylulose 5-phosphate + CO2 (R05636, EC 2.2.1.7). Catalysed by 1-deoxy-D-xylulose-5-phosphate synthase: dxs (H7F35_20945).
2) 1-Deoxy-D-xylulose 5-phosphate <=> 2-C-Methyl-D-erythritol 4-phosphate. 2-C-Methyl-D-erythritol 4-phosphate + NADP+ <=> 1-Deoxy-D-xylulose 5-phosphate + NADPH + H+ (R05688, EC 1.1.1.267). Catalysed by 1-deoxy-D-xylulose-5-phosphate reductoisomerase: H7F35_32550.
3) 2-C-Methyl-D-erythritol 4-phosphate <=> 4-(Cytidine 5'-diphospho)-2-C-methyl-D-erythritol. 2-C-Methyl-D-erythritol 4-phosphate + CTP <=> 4-(Cytidine 5'-diphospho)-2-C-methyl-D-erythritol + Diphosphate (R05633, EC 2.7.7.60). Catalysed by 2-C-methyl-D-erythritol 4-phosphate cytidylyltransferase: H7F35_32800.
4) 4-(Cytidine 5'-diphospho)-2-C-methyl-D-erythritol <=> 2-Phospho-4-(cytidine 5'-diphospho)-2-C-methyl-D-erythritol. 4-(Cytidine 5'-diphospho)-2-C-methyl-D-erythritol + ATP <=> 2-Phospho-4-(cytidine 5'-diphospho)-2-C-methyl-D-erythritol + ADP (R05634, EC 2.7.1.148). Catalysed by 4-diphosphocytidyl-2-C-methyl-D-erythritol kinase: ispE (H7F35_06290).
5) 2-Phospho-4-(cytidine 5'-diphospho)-2-C-methyl-D-erythritol <=> 2-C-Methyl-D-erythritol 2,4-cyclodiphosphate. 2-Phospho-4-(cytidine 5'-diphospho)-2-C-methyl-D-erythritol <=> 2-C-Methyl-D-erythritol 2,4-cyclodiphosphate + CMP (R05637, EC 4.6.1.12). Catalysed by 2-C-methyl-D-erythritol 2,4-cyclodiphosphate synthase: H7F35_32795.
6) 2-C-Methyl-D-erythritol 2,4-cyclodiphosphate <=> 1-Hydroxy-2-methyl-2-butenyl 4-diphosphate. 2-C-Methyl-D-erythritol 2,4-cyclodiphosphate + 2 Reduced ferredoxin <=> 1-Hydroxy-2-methyl-2-butenyl 4-diphosphate + H2O + 2 Oxidized ferredoxin (R08689, EC 1.17.7.1). Catalysed by (E)-4-hydroxy-3-methylbut-2-enyl-diphosphate synthase: ispG (H7F35_26800). Alternatively: 1-Hydroxy-2-methyl-2-butenyl 4-diphosphate + H2O + Oxidized flavodoxin <=> 2-C-Methyl-D-erythritol 2,4-cyclodiphosphate + Reduced flavodoxin (R10859, EC 1.17.7.3). Catalysed by (E)-4-hydroxy-3-methylbut-2-enyl-diphosphate synthase: ispG.
7) 1-Hydroxy-2-methyl-2-butenyl 4-diphosphate <=> Isopentenyl diphosphate. 1-Hydroxy-2-methyl-2-butenyl 4-diphosphate + 2 Reduced ferredoxin + 2 H+ <=> Isopentenyl diphosphate + 2 Oxidized ferredoxin + H2O (R05884, EC 1.17.7.4). Catalysed by 4-hydroxy-3-methylbut-2-en-1-yl diphosphate reductase: ispH (H7F35_04320).
8) Isopentenyl diphosphate <=> Dimethylallyl diphosphate. Reaction R01123.

## Photorespiration (module M00532, partly present)
1) D-Ribulose 1,5-bisphosphate <=> 2-Phosphoglycolate + 3-Phospho-D-glycerate. Reaction R03140.
2) 2-Phosphoglycolate <=> Glycolate. Reaction R01334.
3) Glycolate + Oxygen <=> Glyoxylate + Hydrogen peroxide (R00475, EC 1.1.3.15). Catalysed by glycolate dehydrogenase FAD-linked subunit: H7F35_13190; glycolate dehydrogenase FAD-binding subunit: glcE (H7F35_13195); glycolate dehydrogenase iron-sulfur subunit: glcF (H7F35_13200).
4) Hydrogen peroxide <=> Oxygen. 2 Hydrogen peroxide <=> Oxygen + 2 H2O (R00009, EC 1.11.1.6). Catalysed by catalase: katE (H7F35_15110).
5) From the product of step 3: Glyoxylate + L-Glutamate <=> 2-Oxoglutarate + Glycine. Glycine + 2-Oxoglutarate <=> Glyoxylate + L-Glutamate (R00372, EC 2.6.1.44, 2.6.1.-). Catalysed by alanine-glyoxylate transaminase / serine-glyoxylate transaminase / serine-pyruvate transaminase: H7F35_30165; 2-aminoadipate transaminase: H7F35_15790, H7F35_17450, H7F35_32830.
* Alternative to step 5: Glyoxylate => Glycine. L-Alanine + Glyoxylate <=> Pyruvate + Glycine (R00369, EC 2.6.1.44, 2.6.1.-). Catalysed by alanine-glyoxylate transaminase / serine-glyoxylate transaminase / serine-pyruvate transaminase: H7F35_30165; 2-aminoadipate transaminase: H7F35_15790, H7F35_17450, H7F35_32830.
6) Glycine <=> L-Serine. 5,10-Methylenetetrahydrofolate + Glycine + H2O <=> Tetrahydrofolate + L-Serine (R00945, EC 2.1.2.1). Catalysed by glycine hydroxymethyltransferase: H7F35_33540.
7) L-Serine + Glyoxylate <=> Hydroxypyruvate + Glycine (R00588, EC 2.6.1.45). Catalysed by alanine-glyoxylate transaminase / serine-glyoxylate transaminase / serine-pyruvate transaminase: H7F35_30165.
8) Hydroxypyruvate <=> D-Glycerate. D-Glycerate + NAD+ <=> Hydroxypyruvate + NADH + H+ (R01388, EC 1.1.1.81). Catalysed by glyoxylate/hydroxypyruvate/2-ketogluconate reductase: H7F35_22890; glyoxylate/hydroxypyruvate reductase: H7F35_08040, H7F35_31910. Alternatively: D-Glycerate + NADP+ <=> Hydroxypyruvate + NADPH + H+ (R01392, EC 1.1.1.79, 1.1.1.81). Catalysed by glyoxylate/hydroxypyruvate/2-ketogluconate reductase: H7F35_22890; glyoxylate/hydroxypyruvate reductase: H7F35_08040, H7F35_31910.
9) D-Glycerate <=> 3-Phospho-D-glycerate. Reaction R01514.
10) From the product of step 7: Glycine <=> Ammonia. Glycine + Tetrahydrofolate + NAD+ <=> 5,10-Methylenetetrahydrofolate + Ammonia + CO2 + NADH + H+ (R01221, EC 1.4.1.27). Catalysed by glycine cleavage system P protein (glycine dehydrogenase): gcvP (H7F35_24655); dihydrolipoyl dehydrogenase: lpdA (H7F35_26675), lpdA (H7F35_26730); glycine cleavage system T protein (aminomethyltransferase): gcvT (H7F35_24665); glycine cleavage system H protein: gcvH (H7F35_24660).

## Lysine biosynthesis, DAP aminotransferase pathway, aspartate => lysine (module M00527, partly present)
1) L-Aspartate <=> 4-Phospho-L-aspartate. Reaction R00480 (H7F35_33470), as in step 1 of module M00018.
2) 4-Phospho-L-aspartate <=> L-Aspartate 4-semialdehyde. Reaction R02291 (asd), as in step 2 of module M00018.
3) L-Aspartate 4-semialdehyde <=> (2S,4S)-4-Hydroxy-2,3,4,5-tetrahydrodipicolinate. L-Aspartate 4-semialdehyde + Pyruvate <=> (2S,4S)-4-Hydroxy-2,3,4,5-tetrahydrodipicolinate + H2O (R10147, EC 4.3.3.7). Catalysed by 4-hydroxy-tetrahydrodipicolinate synthase: H7F35_02155, H7F35_14255, dapA (H7F35_23535), H7F35_23845.
4) (2S,4S)-4-Hydroxy-2,3,4,5-tetrahydrodipicolinate <=> 2,3,4,5-Tetrahydrodipicolinate. 2,3,4,5-Tetrahydrodipicolinate + NAD+ + H2O <=> (2S,4S)-4-Hydroxy-2,3,4,5-tetrahydrodipicolinate + NADH + H+ (R04198, EC 1.17.1.8). Catalysed by 4-hydroxy-tetrahydrodipicolinate reductase: dapB (H7F35_14640). Alternatively: 2,3,4,5-Tetrahydrodipicolinate + NADP+ + H2O <=> (2S,4S)-4-Hydroxy-2,3,4,5-tetrahydrodipicolinate + NADPH + H+ (R04199, EC 1.17.1.8). Catalysed by 4-hydroxy-tetrahydrodipicolinate reductase: dapB.
5) 2,3,4,5-Tetrahydrodipicolinate <=> LL-2,6-Diaminoheptanedioate. Reaction R07613.
6) LL-2,6-Diaminoheptanedioate <=> meso-2,6-Diaminoheptanedioate (R02735, EC 5.1.1.7). Catalysed by diaminopimelate epimerase: dapF (H7F35_16735).
7) meso-2,6-Diaminoheptanedioate <=> L-Lysine. meso-2,6-Diaminoheptanedioate <=> L-Lysine + CO2 (R00451, EC 4.1.1.20). Catalysed by diaminopimelate decarboxylase: lysA (H7F35_18235).

## Ubiquinone biosynthesis, prokaryotes, chorismate (+ polyprenyl-PP) => ubiquinol (module M00117, partly present)
1) Chorismate <=> 4-Hydroxybenzoate. 4-Hydroxybenzoate + Pyruvate <=> Chorismate (R01302, EC 4.1.3.40). Catalysed by chorismate lyase / 3-hydroxybenzoate synthase: H7F35_32045.
2) 4-Hydroxybenzoate + all-trans-Polyprenyl diphosphate <=> 4-Hydroxy-3-polyprenylbenzoate. all-trans-Polyprenyl diphosphate + 4-Hydroxybenzoate <=> 4-Hydroxy-3-polyprenylbenzoate + Diphosphate (R05000, EC 2.5.1.39). Catalysed by 4-hydroxybenzoate polyprenyltransferase: ubiA (H7F35_10290).
3) 4-Hydroxy-3-polyprenylbenzoate <=> 2-Polyprenylphenol. Reaction R04985.
4) 2-Polyprenylphenol <=> 2-Polyprenyl-6-hydroxyphenol. Reaction R08768.
5) 2-Polyprenyl-6-hydroxyphenol <=> 2-Polyprenyl-6-methoxyphenol. 2-Polyprenyl-6-hydroxyphenol + S-Adenosyl-L-methionine <=> 2-Polyprenyl-6-methoxyphenol + S-Adenosyl-L-homocysteine (R08769, EC 2.1.1.222). Catalysed by 2-polyprenyl-6-hydroxyphenyl methylase / 3-demethylubiquinone-9 3-methyltransferase: ubiG (H7F35_09475), ubiG (H7F35_21305).
6) 2-Polyprenyl-6-methoxyphenol <=> 2-Methoxy-6-all-trans-polyprenyl-1,4-benzoquinol. Reaction R12658.
7) 2-Methoxy-6-all-trans-polyprenyl-1,4-benzoquinol <=> 5-Methoxy-2-methyl-3-(all-trans-polyprenyl)benzene-1,4-diol. S-Adenosyl-L-methionine + 2-Methoxy-6-all-trans-polyprenyl-1,4-benzoquinol <=> S-Adenosyl-L-homocysteine + 5-Methoxy-2-methyl-3-(all-trans-polyprenyl)benzene-1,4-diol (R09737, EC 2.1.1.201). Catalysed by demethylmenaquinone methyltransferase / 2-methoxy-6-polyprenyl-1,4-benzoquinol methylase: ubiE (H7F35_04920), H7F35_32040.
8) 5-Methoxy-2-methyl-3-(all-trans-polyprenyl)benzene-1,4-diol <=> 3-Demethylubiquinol. 5-Methoxy-2-methyl-3-(all-trans-polyprenyl)benzene-1,4-diol + Reduced acceptor + Oxygen <=> 3-Demethylubiquinol + Acceptor + H2O (R12067, EC 1.14.99.60). Catalysed by 3-demethoxyubiquinol 3-hydroxylase: coq7 (H7F35_17915).
9) 3-Demethylubiquinol <=> Ubiquinol. S-Adenosyl-L-methionine + 3-Demethylubiquinol <=> S-Adenosyl-L-homocysteine + Ubiquinol (R12657, EC 2.1.1.64). Catalysed by 2-polyprenyl-6-hydroxyphenyl methylase / 3-demethylubiquinone-9 3-methyltransferase: ubiG.

## Ornithine-ammonia cycle (module M00978, partly present)
1) Ammonia <=> L-Glutamine. ATP + L-Glutamate + Ammonia <=> ADP + Orthophosphate + L-Glutamine (R00253, EC 6.3.1.2). Catalysed by glutamine synthetase: H7F35_12810.
2) L-Glutamine <=> Carbamoyl phosphate. 2 ATP + L-Glutamine + HCO3- + H2O <=> 2 ADP + Orthophosphate + L-Glutamate + Carbamoyl phosphate (R00575, EC 6.3.5.5). Catalysed by carbamoyl-phosphate synthase large subunit: carB (H7F35_32495); carbamoyl-phosphate synthase small subunit: carA (H7F35_32500).
3) Carbamoyl phosphate <=> L-Citrulline. Carbamoyl phosphate + L-Ornithine <=> Orthophosphate + L-Citrulline (R01398, EC 2.1.3.3). Catalysed by ornithine carbamoyltransferase: argF (H7F35_20350).
4) L-Citrulline <=> N-(L-Arginino)succinate. ATP + L-Citrulline + L-Aspartate <=> AMP + Diphosphate + N-(L-Arginino)succinate (R01954, EC 6.3.4.5). Catalysed by argininosuccinate synthase: argG (H7F35_01920).
5) N-(L-Arginino)succinate <=> L-Arginine. N-(L-Arginino)succinate <=> Fumarate + L-Arginine (R01086, EC 4.3.2.1). Catalysed by argininosuccinate lyase: argH (H7F35_19795).
6) L-Arginine <=> CO2 + Ammonia. Reaction R13308.

## Trehalose biosynthesis, D-glucose-1P => trehalose (module M00565, partly present)
1) D-Glucose 1-phosphate <=> ADP-glucose. ATP + D-Glucose 1-phosphate <=> Diphosphate + ADP-glucose (R00948, EC 2.7.7.27). Catalysed by glucose-1-phosphate adenylyltransferase: glgC (H7F35_14665).
2) ADP-glucose <=> Amylose. ADP-glucose + Amylose <=> ADP + Amylose (R02421, EC 2.4.1.21). Catalysed by starch synthase: glgA (H7F35_14660).
3) Amylose <=> Starch (R02110, EC 2.4.1.18). Catalysed by 1,4-alpha-glucan branching enzyme: glgB (H7F35_14675).
4) Starch <=> Maltodextrin. Starch + n H2O <=> (n+1) Maltodextrin (R11261, EC 3.2.1.68). Catalysed by isoamylase: glgX (H7F35_14670).
5) Maltodextrin <=> 1-alpha-D-[(1->4)-alpha-D-Glucosyl](n-1)-alpha-D-glucopyranoside. Reaction R01824.
6) 1-alpha-D-[(1->4)-alpha-D-Glucosyl](n-1)-alpha-D-glucopyranoside <=> alpha,alpha-Trehalose. Reaction R11256.

## Siroheme biosynthesis, glutamyl-tRNA => siroheme (module M00846, partly present)
1) L-Glutamyl-tRNA(Glu) <=> (S)-4-Amino-5-oxopentanoate. Reaction R04109.
2) (S)-4-Amino-5-oxopentanoate <=> 5-Aminolevulinate. 5-Aminolevulinate <=> (S)-4-Amino-5-oxopentanoate (R02272, EC 5.4.3.8). Catalysed by glutamate-1-semialdehyde 2,1-aminomutase: hemL (H7F35_07365), H7F35_27855.
3) 5-Aminolevulinate <=> Porphobilinogen. 2 5-Aminolevulinate <=> Porphobilinogen + 2 H2O (R00036, EC 4.2.1.24). Catalysed by porphobilinogen synthase: hemB (H7F35_09340).
4) Porphobilinogen <=> Hydroxymethylbilane. 4 Porphobilinogen + H2O <=> Hydroxymethylbilane + 4 Ammonia (R00084, EC 2.5.1.61). Catalysed by hydroxymethylbilane synthase: hemC (H7F35_19880).
5) Hydroxymethylbilane <=> Uroporphyrinogen III. Reaction R03165.
6) Uroporphyrinogen III <=> Precorrin 2. 2 S-Adenosyl-L-methionine + Uroporphyrinogen III <=> 2 S-Adenosyl-L-homocysteine + Precorrin 2 (R03194, EC 2.1.1.107). Catalysed by uroporphyrin-III C-methyltransferase: cobA (H7F35_00195).
7) Precorrin 2 <=> Sirohydrochlorin. Reaction R03947.
8) Sirohydrochlorin <=> Siroheme. Reaction R02864.

## C10-C20 isoprenoid biosynthesis, bacteria (module M00364, partly present)
1) Dimethylallyl diphosphate + Isopentenyl diphosphate <=> Geranyl diphosphate. Dimethylallyl diphosphate + Isopentenyl diphosphate <=> Diphosphate + Geranyl diphosphate (R01658, EC 2.5.1.1). Catalysed by farnesyl diphosphate synthase: H7F35_20940.
2) Geranyl diphosphate + Isopentenyl diphosphate <=> trans,trans-Farnesyl diphosphate. Geranyl diphosphate + Isopentenyl diphosphate <=> Diphosphate + trans,trans-Farnesyl diphosphate (R02003, EC 2.5.1.10). Catalysed by farnesyl diphosphate synthase: H7F35_20940.
3) trans,trans-Farnesyl diphosphate + Isopentenyl diphosphate <=> Geranylgeranyl diphosphate. Reaction R02061.

## Further reactions
* 3-Oxo-OPC8-CoA <=> OPC6-CoA. OPC6-CoA + Acetyl-CoA <=> CoA + 3-Oxo-OPC8-CoA (R07891, EC 2.3.1.16). Catalysed by acetyl-CoA acyltransferase: H7F35_07585, H7F35_14795, H7F35_16340, H7F35_30320, H7F35_16135, H7F35_23725.
* 3-Oxo-OPC6-CoA <=> OPC4-CoA. OPC4-CoA + Acetyl-CoA <=> CoA + 3-Oxo-OPC6-CoA (R07895, EC 2.3.1.16). Catalysed by acetyl-CoA acyltransferase: H7F35_07585, H7F35_14795, H7F35_16340, H7F35_30320, H7F35_16135, H7F35_23725.
* 3-Oxo-OPC4-CoA <=> (+)-7-Isojasmonic acid CoA. (+)-7-Isojasmonic acid CoA + Acetyl-CoA <=> CoA + 3-Oxo-OPC4-CoA (R07899, EC 2.3.1.16). Catalysed by acetyl-CoA acyltransferase: H7F35_07585, H7F35_14795, H7F35_16340, H7F35_30320, H7F35_16135, H7F35_23725.
* Geranylgeranyl diphosphate <=> Prephytoene diphosphate. 2 Geranylgeranyl diphosphate <=> Diphosphate + Prephytoene diphosphate (R02065, EC 2.5.1.32). Catalysed by 15-cis-phytoene synthase: hpnD (H7F35_33240).
* Prephytoene diphosphate <=> 15-cis-Phytoene. Prephytoene diphosphate <=> Diphosphate + 15-cis-Phytoene (R04218, EC 2.5.1.32). Catalysed by 15-cis-phytoene synthase: hpnD.
* Acetyl-CoA <=> Acetoacetyl-CoA. 2 Acetyl-CoA <=> CoA + Acetoacetyl-CoA (R00238, EC 2.3.1.16, 2.3.1.9). Catalysed by acetyl-CoA C-acetyltransferase: H7F35_07585, H7F35_08170, H7F35_14795, H7F35_16340, H7F35_22195, H7F35_23620, H7F35_25900, H7F35_28655, H7F35_30320; acetyl-CoA acyltransferase: H7F35_07585, H7F35_14795, H7F35_16340, H7F35_30320, H7F35_16135, H7F35_23725.
* (S)-3-Hydroxy-3-methylglutaryl-CoA <=> (R)-Mevalonate. (R)-Mevalonate + CoA + 2 NAD+ <=> (S)-3-Hydroxy-3-methylglutaryl-CoA + 2 NADH + 2 H+ (R02081, EC 1.1.1.88). Catalysed by hydroxymethylglutaryl-CoA reductase: H7F35_12275.
* 1,4-Dihydroxy-2-naphthoyl-CoA <=> 1,4-Dihydroxy-2-naphthoate. 1,4-Dihydroxy-2-naphthoyl-CoA + H2O <=> 1,4-Dihydroxy-2-naphthoate + CoA (R07262, EC 3.1.2.28). Catalysed by 1,4-dihydroxy-2-naphthoyl-CoA hydrolase: H7F35_12255.
* Coproporphyrinogen III <=> Protoporphyrinogen IX. Coproporphyrinogen III + Oxygen <=> Protoporphyrinogen IX + 2 CO2 + 2 H2O (R03220, EC 1.3.3.3). Catalysed by coproporphyrinogen III oxidase: hemF (H7F35_32025).
* Demethylmenaquinol <=> Menaquinol. Demethylmenaquinol + S-Adenosyl-L-methionine <=> Menaquinol + S-Adenosyl-L-homocysteine (R09736, EC 2.1.1.163). Catalysed by demethylmenaquinone methyltransferase / 2-methoxy-6-polyprenyl-1,4-benzoquinol methylase: ubiE, H7F35_32040.
* 3,4-Dihydroxy-L-phenylalanine <=> 4,5-seco-Dopa. 3,4-Dihydroxy-L-phenylalanine + Oxygen <=> 4,5-seco-Dopa (R08836, EC 1.13.11.-). Catalysed by 4,5-DOPA dioxygenase extradiol: ygiD (H7F35_17965).
* D-Fructose 6-phosphate <=> D-Mannose 6-phosphate. D-Mannose 6-phosphate <=> D-Fructose 6-phosphate (R00772, EC 5.3.1.8). Catalysed by mannose-1-phosphate guanylyltransferase / mannose-6-phosphate isomerase: H7F35_16000, H7F35_28295.
* D-Mannose 6-phosphate <=> D-Mannose 1-phosphate (R01818, EC 5.4.2.8). Catalysed by phosphomannomutase: H7F35_01630.
* D-Mannose 1-phosphate <=> GDP-mannose. GTP + D-Mannose 1-phosphate <=> Diphosphate + GDP-mannose (R00885, EC 2.7.7.13). Catalysed by mannose-1-phosphate guanylyltransferase / mannose-6-phosphate isomerase: H7F35_16000, H7F35_28295.
* Anthraniloyl-CoA <=> 2-Methylquinolin-4-ol. Anthraniloyl-CoA + 2 Malonyl-CoA <=> 2-Methylquinolin-4-ol + 3 CO2 + 3 CoA (R12049, EC 2.3.1.-). Catalysed by acyl carrier protein: H7F35_23665.
* Indoleglycerol phosphate <=> Indole. Indoleglycerol phosphate <=> Indole + D-Glyceraldehyde 3-phosphate (R02340, EC 4.2.1.20). Catalysed by tryptophan synthase alpha chain: H7F35_20100; tryptophan synthase beta chain: trpB.
* L-Methionine <=> S-Adenosyl-L-methionine. Orthophosphate + Diphosphate + S-Adenosyl-L-methionine <=> ATP + L-Methionine + H2O (R00177, EC 2.5.1.6). Catalysed by S-adenosylmethionine synthetase: H7F35_18185.
* 3-Methyl-2-oxobutanoic acid <=> 2-Dehydropantoate. 5,10-Methylenetetrahydrofolate + 3-Methyl-2-oxobutanoic acid + H2O <=> Tetrahydrofolate + 2-Dehydropantoate (R01226, EC 2.1.2.11). Catalysed by 3-methyl-2-oxobutanoate hydroxymethyltransferase: panB (H7F35_04720).
* Prephenate <=> L-Arogenate. Oxaloacetate + L-Arogenate <=> L-Aspartate + Prephenate (R01731, EC 2.6.1.57). Catalysed by aromatic-amino-acid transaminase: H7F35_26550.
* L-Arogenate <=> L-Phenylalanine. L-Arogenate <=> L-Phenylalanine + H2O + CO2 (R00691, EC 4.2.1.51, 4.2.1.91). Catalysed by cyclohexadienyl dehydratase: H7F35_08390; chorismate mutase / prephenate dehydratase: pheA.
* 3-Dehydroshikimate <=> 3,4-Dihydroxybenzoate. 3-Dehydroshikimate <=> 3,4-Dihydroxybenzoate + H2O (R01627, EC 4.2.1.118). Catalysed by 3-dehydroshikimate dehydratase: H7F35_24530.
* L-Glutamate + L-Cysteine => gamma-L-Glutamyl-L-cysteine. ATP + L-Glutamate + L-Cysteine <=> ADP + Orthophosphate + gamma-L-Glutamyl-L-cysteine (R00894, EC 6.3.2.2). Catalysed by glutamate---cysteine ligase: H7F35_00895, gshA (H7F35_14730).
* L-Histidine => Hercynine. L-Histidine + 3 S-Adenosyl-L-methionine + H+ <=> Hercynine + 3 S-Adenosyl-L-homocysteine (R01169, EC 2.1.1.44). Catalysed by L-histidine Nalpha-methyltransferase: egtD (H7F35_01140).
* trans,trans-Farnesyl diphosphate <=> di-trans,poly-cis-Undecaprenyl diphosphate. trans,trans-Farnesyl diphosphate + 8 Isopentenyl diphosphate <=> di-trans,poly-cis-Undecaprenyl diphosphate + 8 Diphosphate (R06447, EC 2.5.1.31). Catalysed by undecaprenyl diphosphate synthase: uppS (H7F35_32560).
* trans,trans-Farnesyl diphosphate <=> all-trans-Octaprenyl diphosphate. trans,trans-Farnesyl diphosphate + 5 Isopentenyl diphosphate <=> all-trans-Octaprenyl diphosphate + 5 Diphosphate (R09248, EC 2.5.1.90). Catalysed by octaprenyl-diphosphate synthase: H7F35_05075.
* S-Farnesyl protein <=> Protein C-terminal S-farnesyl-L-cysteine. S-Farnesyl protein + H2O <=> Protein C-terminal S-farnesyl-L-cysteine + Peptide (R09845, EC 3.4.24.84). Catalysed by STE24 endopeptidase: H7F35_20520.
